GCF_964248735.1 (pascalaldo/bigg_models_data): Pyruvate metabolism
Organism: an organism or community that the file does not name
13 reactions and 26 genes.
The model file names no subsystems; reactions are grouped by the subsystem or pathway that their identifiers have in BiGG, VMH, KEGG or MetaCyc, so a group may be only a fragment of its pathway.

- Acetate + ATP <=> Acetyl phosphate + ADP in the cytosol. Acetate kinase (EC 2.7.2.1, 2.7.2.15), encoded by CLOINNGCF_964248735_18825. Rhea 11352, 11353; KEGG R00315; MetaNetX MNXR95269.
- Acetyl-CoA + Phosphate <=> Acetyl phosphate + Coenzyme A in the cytosol. Phosphotransacetylase (EC 2.3.1.8), encoded by CLOINNGCF_964248735_11140. Rhea 19521, 19522; KEGG R00230; MetaNetX MNXR103319.
- L-Lactate <=> D-Lactate in the cytosol. Lactate racemase (EC 5.1.2.1), encoded by CLOINNGCF_964248735_00805. Rhea 10960, 10961; KEGG R01450; MetaNetX MNXR101281.
- D-Lactate + Nicotinamide adenine dinucleotide <=> H+ + Nicotinamide adenine dinucleotide - reduced + Pyruvate in the cytosol. D-lactate dehydrogenase (EC 1.1.1.28), encoded by CLOINNGCF_964248735_02395 or CLOINNGCF_964248735_09750. Rhea 16369, 16370; KEGG R00704; MetaNetX MNXR101037.
- Coenzyme A + Pyruvate => Acetyl-CoA + Formate in the cytosol. Pyruvate formate lyase (EC 2.3.1.54), encoded by CLOINNGCF_964248735_00030 or CLOINNGCF_964248735_13255 or CLOINNGCF_964248735_13260 or (CLOINNGCF_964248735_00035 and CLOINNGCF_964248735_15840) or (CLOINNGCF_964248735_00035 and CLOINNGCF_964248735_15975) or (CLOINNGCF_964248735_15140 and CLOINNGCF_964248735_15145) or (CLOINNGCF_964248735_15970 and CLOINNGCF_964248735_17620). Rhea 11844, 11845; KEGG R00212; MetaNetX MNXR102514.
- Acetaldehyde + Coenzyme A + Nicotinamide adenine dinucleotide <=> Acetyl-CoA + H+ + Nicotinamide adenine dinucleotide - reduced in the cytosol. Acetaldehyde dehydrogenase (acetylating) (EC 1.2.1.10), encoded by CLOINNGCF_964248735_05125 or CLOINNGCF_964248735_10605. Rhea 23288, 23289; KEGG R00228; MetaNetX MNXR95210.
- ATP [cytosol] + H2O [cytosol] + Sodium [cytosol] => ADP [cytosol] + H+ [cytosol] + Sodium [extracellular space] + Phosphate [cytosol]. Sodium transport out via ABC system (EC 3.6.3.15, 3.6.3.7), encoded by CLOINNGCF_964248735_12865 or (CLOINNGCF_964248735_16740 and CLOINNGCF_964248735_16745 and CLOINNGCF_964248735_16750). Rhea 14633, 14634; MetaNetX MNXR101802.
- H+ + Oxaloacetate => CO2 + Pyruvate in the cytosol. Oxaloacetate decarboxylase (EC 1.1.1.38, 1.1.1.40, 4.1.1.3), encoded by CLOINNGCF_964248735_12615. Rhea 15641, 15642; KEGG R00217; MetaNetX MNXR102097.
- H2O + Methylglyoxal + Nicotinamide adenine dinucleotide => 2 H+ + Nicotinamide adenine dinucleotide - reduced + Pyruvate in the cytosol. PANO, encoded by CLOINNGCF_964248735_08410.
- Acetaldehyde + H+ + Nicotinamide adenine dinucleotide - reduced <=> Ethanol + Nicotinamide adenine dinucleotide in the cytosol. Alcohol dehydrogenase  reverse rxn  acetaldehyde   ethanol (EC 1.1.1.1, 1.1.1.71), encoded by CLOINNGCF_964248735_10605. Rhea 25290, 25291; KEGG R00754; MetaNetX MNXR95725.
- Ethanol + Nicotinamide adenine dinucleotide <=> Acetaldehyde + H+ + Nicotinamide adenine dinucleotide - reduced in the cytosol. Alcohol dehydrogenase (ethanol) (EC 1.1.1.1, 1.1.1.71), encoded by CLOINNGCF_964248735_05125. Rhea 25290, 25291; KEGG R00754; MetaNetX MNXR95725.
- Reduced glutathione + H+ + Methylglyoxal => S-lactoyl-glutathione in the cytosol. MLG, encoded by CLOINNGCF_964248735_06655 or CLOINNGCF_964248735_08995.
- H2O + S-lactoyl-glutathione => Reduced glutathione + 2 H+ + D-Lactate in the cytosol. SLGH, encoded by CLOINNGCF_964248735_11560.